bin39.mdl (vicru93/Community-scale-metabolic-modelling-in-AD): Citrate cycle (TCA cycle)
Organism: an organism or community that the file does not name
7 reactions and 12 genes.
The model file names no subsystems; reactions are grouped by the subsystem or pathway that their identifiers have in BiGG, VMH, KEGG or MetaCyc, so a group may be only a fragment of its pathway.

- L-Malate <=> H2O + Fumarate in the cytosol. (S)-malate hydro-lyase (fumarate-forming) (EC 4.2.1.2), encoded by bin39.fa_assembly.RAST.CDS.1854 or bin39.fa_assembly.RAST.CDS.669. Rhea 12463; KEGG R01082; MetaNetX MNXR99705.
- NADP + Isocitrate <=> NADPH + H+ + Oxalosuccinate in the cytosol. Isocitrate:NADP+ oxidoreductase (decarboxylating) (EC 1.1.1.42), encoded by bin39.fa_assembly.RAST.CDS.2222_mRNA and bin39.fa_assembly.RAST.CDS.2222. KEGG R01899; MetaNetX MNXR105340.
- H+ + Oxalosuccinate => CO2 + 2-Oxoglutarate in the cytosol. oxalosuccinate carboxy-lyase (2-oxoglutarate-forming) (EC 4.1.1.-, 1.1.1.42), encoded by bin39.fa_assembly.RAST.CDS.2222_mRNA and bin39.fa_assembly.RAST.CDS.2222. Rhea 19384; KEGG R00268; MetaNetX MNXR105305.
- CoA + 2-Oxoglutarate + 2 Oxidizedferredoxin => CO2 + H+ + Succinyl-CoA + 2 Reducedferredoxin in the cytosol. 2-oxoglutarate:ferredoxin oxidoreductase (decarboxylating) (EC 1.2.7.3), encoded by bin39.fa_assembly.RAST.CDS.1850 and bin39.fa_assembly.RAST.CDS.1851 and bin39.fa_assembly.RAST.CDS.1852 and bin39.fa_assembly.RAST.CDS.1849. KEGG R01197; MetaNetX MNXR106859.
- Isocitrate <=> H2O + cis-Aconitate in the cytosol. isocitrate hydro-lyase (cis-aconitate-forming) (EC 4.2.1.3), encoded by bin39.fa_assembly.RAST.CDS.2223 and bin39.fa_assembly.RAST.CDS.2223_mRNA. Rhea 22147; KEGG R01900; MetaNetX MNXR95387.
- Citrate <=> H2O + cis-Aconitate in the cytosol. citrate hydro-lyase (cis-aconitate-forming) (EC 4.2.1.4, 4.2.1.3), encoded by bin39.fa_assembly.RAST.CDS.2223 and bin39.fa_assembly.RAST.CDS.2223_mRNA. Rhea 10231; KEGG R01325; MetaNetX MNXR95386.
- H2O + Acetyl-CoA + Oxaloacetate => CoA + H+ + Citrate in the cytosol. acetyl-CoA:oxaloacetate C-acetyltransferase (thioester-hydrolysing) (EC 2.3.3.3, 2.3.3.16, 4.1.3.7, 2.3.3.1), encoded by bin39.fa_assembly.RAST.CDS.512_mRNA and bin39.fa_assembly.RAST.CDS.512. Rhea 16846, 16848; KEGG R00351; MetaNetX MNXR96920.